AGORA2 Acinetobacter baumannii Canada BC1: Pentose and glucuronate interconversions
Organism: Acinetobacter baumannii Canada BC1
4 reactions and 7 genes.

- 2,5-Dioxopentanoate + H2O + NADP+ <=> 2-Oxoglutarate + 2 H+ + NADPH in the cytosol. 2,5-dioxopentanoate:NADP+ 5-oxidoreductase (EC 1.2.1.3, 1.2.1.26), encoded by ACINCANBC1_RS18075 or ACINCANBC1_RS14965 or ACINCANBC1_RS10425 or ACINCANBC1_RS17855. MetaNetX MNXR5727.
- D-ribulose 5-phosphate(2-) <=> D-Arabinose 5-phosphate in the cytosol. arabinose-5-phosphate isomerase (EC 5.3.1.13), encoded by ACINCANBC1_RS09935. MetaNetX MNXR300.
- L-Ribulose 5-phosphate <=> L-Xylulose 5-phosphate in the cytosol. L-ribulose-5-phosphate 3-epimerase (EC 5.1.3.22, 5.-.-.-), encoded by 903924.3.290_38.peg. MetaNetX MNXR5347.
- D-Xylonate => 2-Dehydro-3-deoxy-D-xylonate + H2O in the cytosol. D-Xylonate hydro-lyase (EC 4.2.1.82), encoded by ACINCANBC1_RS18080. MetaNetX MNXR8578.

Genes: ACINCANBC1_RS18075, ACINCANBC1_RS14965, ACINCANBC1_RS10425, ACINCANBC1_RS17855, ACINCANBC1_RS09935, 903924.3.290_38.peg, ACINCANBC1_RS18080